Leptolyngbya_sp.O-77 (paromita98/RECONSTRUCTION-OF-GENOME-SCALE-METABOLIC-MODEL): molybdenum cofactor biosynthesis
Organism: an organism or community that the file does not name
3 reactions and 26 genes.

1. ATP phosphohydrolase (protein-secreting) (rxn00062_c0), EC 7.1.2.2, 3.6.3.14
   H2O + ATP => Phosphate + H+ + ADP  (cytosol)
   Genes: (NZ_AP017367_1_5063476_5064858 and NZ_AP017367_1_907100_905592) or NZ_AP017367_1_1073105_1074094 or NZ_AP017367_1_1174299_1172830 or NZ_AP017367_1_1178841_1177345 or NZ_AP017367_1_1433196_1434686 or NZ_AP017367_1_1981492_1980431 or NZ_AP017367_1_2664448_2663288 or NZ_AP017367_1_2680396_2678909 or NZ_AP017367_1_3693095_3691974 or NZ_AP017367_1_3827030_3827737 or NZ_AP017367_1_3910563_3909442 or NZ_AP017367_1_3961267_3962331 or NZ_AP017367_1_4199965_4201479 or NZ_AP017367_1_4258510_4260165 or NZ_AP017367_1_4312678_4314432 or NZ_AP017367_1_4702316_4701537 or NZ_AP017367_1_4787040_4785319 or NZ_AP017367_1_570918_569443 or NZ_AP017367_1_734345_735595 or NZ_AP017367_1_80638_82239

2. ABC-type manganese permease complex (rxn05149_c0), EC 3.6.3.35, 3.A.1.15.-, 7.2.2.c
   H2O [cytosol] + ATP [cytosol] + Mn2+ [extracellular space] => Phosphate [cytosol] + H+ [cytosol] + ADP [cytosol] + Mn2+ [cytosol]
   Genes: NZ_AP017367_1_2161347_2158564 or NZ_AP017367_1_3559775_3560524 or NZ_AP017367_1_5440072_5442828

3. ATP phosphohydrolase (molybdate-importing) (rxn05619_c0), EC 3.6.3.29, 3.A.1.8.-
   H2O [cytosol] + ATP [cytosol] + Molybdate [extracellular space] => Phosphate [cytosol] + H+ [cytosol] + ADP [cytosol] + Molybdate [cytosol]
   Genes: NZ_AP017367_1_1073165_1074097 or NZ_AP017367_1_62078_61317